Glycolysis / Gluconeogenesis in Bacillus anthracis str. Sterne
Subsystem of Path2Models BMID000000140250, a genome-scale metabolic model of Bacillus anthracis str. Sterne. It holds 46 reactions and 67 genes.
The model assigns no subsystems; reactions are grouped by the KEGG pathway of their KEGG reaction, so a group may be only a fragment of its pathway. Arrows are two-way because the pipeline did not curate directions.

1. D-fructose-1,6-bisphosphate D-glyceraldehyde-3-phosphate-lyase (glycerone-phosphate-forming) (MNXR2184_i), EC 4.1.2.13
   D-fructofuranose 1,6-bisphosphate(4-) ⇌ D-glyceraldehyde 3-phosphate + glycerone phosphate  (intracellular)
   Genes: BAS2337 or BAS5184

2. D-glyceraldehyde-3-phosphate:NAD+ oxidoreductase (phosphorylating) (MNXR2549_i), EC 1.2.1.12, 1.2.1.13, 1.2.1.59
   H(+) + NADH(2-) + 3-phosphonato-D-glyceroyl phosphate(4-) ⇌ D-glyceraldehyde 3-phosphate + NAD(+) + phosphate  (intracellular)
   Genes: BAS4478 or BAS4989

3. D-glyceraldehyde-3-phosphate aldose-ketose-isomerase (MNXR5115_i), EC 5.3.1.1
   glycerone phosphate ⇌ D-glyceraldehyde 3-phosphate  (intracellular)
   Genes: BAS4987

4. D-glyceraldehyde 3-phosphate:NADP+ oxidoreductase (MNXR6972_i), EC 1.2.1.9
   H2O + NADP(+) + D-glyceraldehyde 3-phosphate ⇌ 2 H(+) + 3-phospho-D-glycerate + NADPH  (intracellular)
   Genes: BAS0808

5. 2-Phospho-D-glycerate 2,3-phosphomutase (MNXR4195_i), EC 5.4.2.1, 5.4.2.4
   3-phospho-D-glycerate ⇌ 2-phospho-D-glycerate  (intracellular)
   Genes: BAS1619 or BAS1897 or BAS1929 or BAS2313 or BAS3287 or BAS3591 or BAS4837 or BAS4986

6. 2-phospho-D-glycerate hydro-lyase (phosphoenolpyruvate-forming) (MNXR1898_i), EC 4.2.1.11
   H2O + phosphoenolpyruvate ⇌ 2-phospho-D-glycerate  (intracellular)
   Genes: BAS4985

7. ATP:3-phospho-D-glycerate 1-phosphotransferase (MNXR4189_i), EC 2.7.2.3
   3-phosphonato-D-glyceroyl phosphate(4-) + ADP ⇌ 3-phospho-D-glycerate + ATP  (intracellular)
   Genes: BAS4988

8. D-glyceraldehyde-3-phosphate:ferredoxin oxidoreductase (MNXR8399_i), EC 1.2.7.5, 1.2.7.6
   2 H(+) + 3-phospho-D-glycerate + 2 reduced ferredoxin ⇌ 2 oxidized ferredoxin + H2O + D-glyceraldehyde 3-phosphate  (intracellular)
   Genes: BAS0808

9. D-glyceraldehyde-3-phosphate:NADP+ oxidoreductase (phosphorylating) (MNXR2550_i), EC 1.2.1.13, 1.2.1.59
   H(+) + 3-phosphonato-D-glyceroyl phosphate(4-) + NADPH ⇌ NADP(+) + D-glyceraldehyde 3-phosphate + phosphate  (intracellular)
   Genes: BAS4478 or BAS4989

10. Acetaldehyde:NADP+ oxidoreductase (MNXR658_i), EC 1.2.1.3, 1.2.1.4, 1.2.1.5
   H2O + NADP(+) + acetaldehyde ⇌ 2 H(+) + acetate + NADPH  (intracellular)
   Genes: BAS1198 or BAS2640 or BAS3348

11. Acetaldehyde:NAD+ oxidoreductase (MNXR657_i), EC 1.17.1.4, 1.2.1.18, 1.2.1.19, 1.2.1.21, 1.2.1.22, 1.2.1.24, 1.2.1.28, 1.2.1.3, 1.2.1.31, 1.2.1.32, 1.2.1.36, 1.2.1.39, 1.2.1.41, 1.2.1.46, 1.2.1.47, 1.2.1.48, 1.2.1.5, 1.2.1.69, 1.2.1.8, 1.5.1.12
   H2O + acetaldehyde + NAD(+) ⇌ 2 H(+) + NADH(2-) + acetate  (intracellular)
   Genes: BAS1198 or BAS2640 or BAS3348

12. Acetate:CoA ligase (AMP-forming) (MNXR453_i), EC 6.2.1.1
   diphosphate(3-) + AMP + acetyl-CoA(4-) ⇌ CoA + acetate + ATP  (intracellular)
   Genes: BAS2376 or BAS4543 or BAS4560

13. Acetate:CoA ligase (ADP-forming) (MNXR9724_i), EC 6.2.1.13
   CoA + acetate + ATP ⇌ acetyl-CoA(4-) + ADP + phosphate  (intracellular)
   Genes: BAS2376 or BAS4543 or BAS4560

14. acetyl-CoA:enzyme N6-(dihydrolipoyl)lysine S-acetyltransferase (MNXR15075_i), EC 2.3.1.12
   dihydrolipoylprotein + acetyl-CoA(4-) ⇌ CoA + [Dihydrolipoyllysine-residue acetyltransferase] S-acetyldihydrolipoyllysine  (intracellular)
   Genes: BAS2586 or BAS3881 or BAS2585 or BAS2587 or BAS2588 or BAS3880 or BAS3882 or BAS3883 or BAS4068

15. R03270 (MNXR59470_i), EC 1.2.4.1
   H(+) + [Dihydrolipoyllysine-residue acetyltransferase] S-acetyldihydrolipoyllysine + Thiamine diphosphate ⇌ 2-Hydroxyethyl-ThPP + Enzyme N6-(lipoyl)lysine  (intracellular)
   Genes: BAS2587 or BAS2588 or BAS3882 or BAS3883 or BAS2585 or BAS2586 or BAS3880 or BAS3881 or BAS4068

16. pyruvate:thiamin diphosphate acetaldehydetransferase (decarboxylating) (MNXR59103_i), EC 1.2.4.1, 2.2.1.6, 4.1.1.1
   H(+) + H(+) + pyruvate + Thiamine diphosphate ⇌ CO(2) + 2-Hydroxyethyl-ThPP  (intracellular)
   Genes: BAS2587 or BAS2588 or BAS3882 or BAS3883 or BAS0823 or BAS1308 or BAS1309 or BAS1714 or BAS1715 or BAS2585 or BAS2586 or BAS3880 or BAS3881 or BAS4068

17. ATP:oxaloacetate carboxy-lyase (transphosphorylating;phosphoenolpyruvate-forming) (MNXR4383_i), EC 4.1.1.49
   CO(2) + ADP + phosphoenolpyruvate ⇌ ATP + oxaloacetate  (intracellular)
   Genes: BAS4661

18. GTP:oxaloacetate carboxy-lyase (adding GTP;phosphoenolpyruvate-forming) (MNXR55831_i), EC 4.1.1.32
   H(+) + oxaloacetate + GTP ⇌ CO(2) + GDP(2-) + phosphoenolpyruvate  (intracellular)
   Genes: BAS4661

19. pyruvate:ferredoxin 2-oxidoreductase (CoA-acetylating) (MNXR56605_i), EC 1.2.7.-, 1.2.7.1
   H(+) + CO(2) + reduced ferredoxin + acetyl-CoA(4-) ⇌ CoA + oxidized ferredoxin + pyruvate  (intracellular)
   Genes: BAS0481 or BAS2585 or BAS2586 or BAS2587 or BAS2588 or BAS3880 or BAS3881 or BAS3882 or BAS3883 or BAS4068

20. (S)-Lactate:NAD+ oxidoreductase (MNXR3215_i), EC 1.1.1.27
   H(+) + NADH(2-) + pyruvate ⇌ (S)-lactate + NAD(+)  (intracellular)
   Genes: BAS1784 or BAS4762 or BAS4869

21. ethanol:NAD+ oxidoreductase (MNXR648_i), EC 1.1.1.1, 1.1.1.6, 1.1.1.71, 1.1.1.78
   H(+) + NADH(2-) + acetaldehyde ⇌ ethanol + NAD(+)  (intracellular)
   Genes: BAS2066 or BAS2111 or BAS2412 or BAS2912 or BAS3306 or BAS4267

22. Ethanol:NADP+ oxidoreductase (MNXR649_i), EC 1.1.1.1, 1.1.1.184, 1.1.1.191, 1.1.1.2, 1.1.1.21, 1.1.1.215, 1.1.1.263, 1.1.1.265, 1.1.1.283, 1.1.1.71, 1.1.1.72, 1.1.1.79, 1.1.1.91
   H(+) + NADPH + acetaldehyde ⇌ ethanol + NADP(+)  (intracellular)
   Genes: BAS2066 or BAS2111 or BAS2412 or BAS2912 or BAS3306 or BAS4267

23. ethanol:cytochrome c oxidoreductase (MNXR59803_i), EC 1.1.2.8
   2 H(+) + 2 ferrocytochrome c + acetaldehyde ⇌ 2 ferricytochrome c + ethanol  (intracellular)
   Genes: BAS2066 or BAS2111 or BAS2412 or BAS2912 or BAS3306 or BAS4267

24. ethanol:cytochrome c oxidoreductase (MNXR61040_i), EC 1.1.2.7
   2 H(+) + 2 a reduced cytochrome cL + acetaldehyde ⇌ ethanol + 2 Cytochrome cL  (intracellular)
   Genes: BAS2066 or BAS2111 or BAS2412 or BAS2912 or BAS3306 or BAS4267

25. enzyme N6-(dihydrolipoyl)lysine:NAD+ oxidoreductase (MNXR60456_i), EC 1.8.1.4
   H(+) + NADH(2-) + Enzyme N6-(lipoyl)lysine ⇌ dihydrolipoylprotein + NAD(+)  (intracellular)
   Genes: BAS2585 or BAS3880 or BAS4068 or BAS1176 or BAS1177 or BAS3622 or BAS3623 or BAS4065 or BAS4066 or BAS4067 or BAS2586 or BAS2587 or BAS2588 or BAS3881 or BAS3882 or BAS3883

26. ATP:pyruvate 2-O-phosphotransferase (MNXR4545_i), EC 2.7.1.40
   pyruvate + ATP ⇌ H(+) + ADP + phosphoenolpyruvate  (intracellular)
   Genes: BAS3136 or BAS4492 or BAS1425 or BAS2899

27. ITP:oxaloacetate carboxy-lyase (adding ITP; phosphoenolpyruvate-forming) (MNXR57656_i), EC 4.1.1.32, 4.1.1.49
   H(+) + CO(2) + phosphoenolpyruvate + IDP ⇌ ITP(3-) + oxaloacetate  (intracellular)
   Genes: BAS4661

28. ATP:D-fructose-6-phosphate 1-phosphotransferase (MNXR39694_i), EC 2.7.1.11
   H(+) + D-fructofuranose 1,6-bisphosphate(4-) + ADP ⇌ ATP + beta-D-fructofuranose 6-phosphate(2-)  (intracellular)
   Genes: BAS4493 or BAS4830 or BAS5182

29. D-Fructose-1,6-bisphosphate 1-phosphohydrolase (MNXR39683_i), EC 3.1.3.11
   H2O + D-fructofuranose 1,6-bisphosphate(4-) ⇌ beta-D-fructofuranose 6-phosphate(2-) + phosphate  (intracellular)
   Genes: BAS4830 or BAS5182 or BAS4493

30. alpha-D-Glucose 6-phosphate ketol-isomerase (MNXR35757_i), EC 5.3.1.9
   beta-D-fructofuranose 6-phosphate(2-) ⇌ alpha-D-glucose 6-phosphate(2-)  (intracellular)
   Genes: BAS4767

31. Protein-N(pai)-phosphohistidine:sugar N(pai)-phosphotransferase (MNXR15133_i), EC 2.7.1.69
   2 H(+) + alpha-D-glucose 6-phosphate(2-) + Protein histidine ⇌ D-glucopyranose + Protein N(pi)-phospho-L-histidine  (intracellular)
   Genes: BAS0358 or BAS5169

32. Protein-N(pai)-phosphohistidine:sugar N(pai)-phosphotransferase (MNXR15929_i), EC 2.7.1.69
   2 H(+) + arbutin 6-phosphate + Protein histidine ⇌ hydroquinone O-beta-D-glucopyranoside + Protein N(pi)-phospho-L-histidine  (intracellular)
   Genes: BAS5169

33. Protein-N(pai)-phosphohistidine:sugar N(pai)-phosphotransferase (MNXR59641_i), EC 2.7.1.69
   2 H(+) + salicin-6-phosphate + Protein histidine ⇌ salicin + Protein N(pi)-phospho-L-histidine  (intracellular)
   Genes: BAS5169

34. alpha-D-Glucose 1-phosphate 1,6-phosphomutase (MNXR34277_i), EC 5.4.2.10, 5.4.2.2, 5.4.2.5, 5.4.2.6, 5.4.2.8
   alpha-D-glucose 6-phosphate(2-) ⇌ alpha-D-glucose 1-phosphate(2-)  (intracellular)
   Genes: BAS4790

35. alpha-D-Glucose 6-phosphate ketol-isomerase (MNXR6501_i), EC 5.1.3.15, 5.3.1.9
   alpha-D-glucose 6-phosphate(2-) ⇌ beta-D-glucose 6-phosphate(2-)  (intracellular)
   Genes: BAS4767

36. D-glucose-6-phosphate aldose-ketose-isomerase (MNXR31472_i), EC 5.3.1.9
   beta-D-fructofuranose 6-phosphate(2-) ⇌ beta-D-glucose 6-phosphate(2-)  (intracellular)
   Genes: BAS4767

37. ATP:beta-D-glucose 6-phosphotransferase (MNXR5673_i), EC 2.7.1.1, 2.7.1.2
   H(+) + beta-D-glucose 6-phosphate(2-) + ADP ⇌ beta-D-glucose + ATP  (intracellular)
   Genes: BAS4165

38. Polyphosphate:D-glucose 6-phosphotransferase (MNXR14975_i), EC 2.7.1.63
   beta-D-glucose + an oligophosphate ⇌ an oligophosphate + beta-D-glucose 6-phosphate(2-)  (intracellular)
   Genes: BAS4165

39. Polyphosphate:D-glucose 6-phosphotransferase (MNXR14977_i), EC 2.7.1.63
   an oligophosphate + alpha-D-glucose ⇌ an oligophosphate + alpha-D-glucose 6-phosphate(2-)  (intracellular)
   Genes: BAS4165

40. ATP:alpha-D-glucose 6-phosphotransferase (MNXR14890_i), EC 2.7.1.1, 2.7.1.2
   H(+) + alpha-D-glucose 6-phosphate(2-) + ADP ⇌ ATP + alpha-D-glucose  (intracellular)
   Genes: BAS4165

41. alpha-D-Glucose 6-phosphate phosphohydrolase (MNXR14892_i), EC 3.1.3.9
   H2O + alpha-D-glucose 6-phosphate(2-) ⇌ phosphate + alpha-D-glucose  (intracellular)
   Genes: BAS4165

42. ADP:D-glucose 6-phosphotransferase (MNXR18584_i), EC 2.7.1.147
   H(+) + AMP + alpha-D-glucose 6-phosphate(2-) ⇌ ADP + alpha-D-glucose  (intracellular)
   Genes: BAS4165

43. Arbutin 6-phosphate glucohydrolase (MNXR15930_i), EC 3.2.1.86
   H2O + arbutin 6-phosphate ⇌ hydroquinone + beta-D-glucose 6-phosphate(2-)  (intracellular)
   Genes: BAS5056

44. Salicin 6-phosphate glucohydrolase (MNXR54928_i), EC 3.2.1.86
   H2O + salicin-6-phosphate ⇌ salicyl alcohol + beta-D-glucose 6-phosphate(2-)  (intracellular)
   Genes: BAS5056

45. ADP:D-glucose 6-phosphotransferase (MNXR18585_i), EC 2.7.1.147
   H(+) + AMP + beta-D-glucose 6-phosphate(2-) ⇌ beta-D-glucose + ADP  (intracellular)
   Genes: BAS4165

46. ADP:D-fructose-6-phosphate 1-phosphotransferase (MNXR39702_i), EC 2.7.1.146
   H(+) + AMP + D-fructofuranose 1,6-bisphosphate(4-) ⇌ ADP + beta-D-fructofuranose 6-phosphate(2-)  (intracellular)
   Genes: BAS4493 or BAS4830 or BAS5182